Gut microbiome atlas model msp_0274: Terpenoid backbone biosynthesis
Organism: Sellimonas intestinalis == Drancourtella massiliensis (metagenomic species pangenome msp_0274)
17 reactions.
The model file names no subsystems; reactions are grouped by the subsystem or pathway that their identifiers have in BiGG, VMH, KEGG or MetaCyc, so a group may be only a fragment of its pathway.

reaction | equation | compartment | EC | gene rule | PMID
(R)-Mevalonate:NAD+ oxidoreductase (CoA-acetylating) | 2 NAD + CoA + Mevalonic acid ⇌ 2 NADH + 2 H+ + HMG-CoA | cytosol | 1.1.1.88 | - | -
ATP:(R)-mevalonate 5-phosphotransferase | ATP + Mevalonic acid → ADP + 5-phosphomevalonate | cytosol | 2.7.1.36 | - | -
ATP:(R)-5-phosphomevalonate phosphotransferase | ATP + 5-phosphomevalonate ⇌ ADP + 5-diphosphomevalonate | cytosol | 2.7.4.2 | - | -
ATP:(R)-5-diphosphomevalonate carboxy-lyase (dehydrating) | ATP + 5-diphosphomevalonate → ADP + Phosphate + CO2 + Isopentenyldiphosphate | cytosol | 4.1.1.33 | - | -
Isopentenyl-diphosphate delta3-delta2-isomerase | Isopentenyldiphosphate ⇌ DMAPP | cytosol | 5.3.3.2 | - | -
Dimethylallyl-diphosphate:isopentenyl-diphosphate | Isopentenyldiphosphate + DMAPP → PPi + Geranyldiphosphate | cytosol | 2.5.1.1, 2.5.1.10, 2.5.1.29 | - | -
Geranyl-diphosphate:isopentenyl-diphosphate geranyltrans-transferase | Isopentenyldiphosphate + Geranyldiphosphate → PPi + Farnesyldiphosphate | cytosol | 2.5.1.1, 2.5.1.10, 2.5.1.29 | - | -
trans,trans-Farnesyl-diphosphate:isopentenyl-diphosphate | Isopentenyldiphosphate + Farnesyldiphosphate → PPi + Geranylgeranyl diphosphate | cytosol | 2.5.1.29 | - | -
decaprenyl synthase | 7 Isopentenyldiphosphate + Farnesyldiphosphate → 7 PPi + all trans Decaprenyl diphosphate | cytosol | 2.5.1.91 | - | -
di-trans,poly-cis-Decaprenyl-diphosphate:isopentenyl-diphosphate | 7 Isopentenyldiphosphate + trans,trans,cis-Geranylgeranyl diphosphate → 7 PPi + Bactoprenyl diphosphate | cytosol | 2.5.1.31 | - | -
CTP: 2-C-Methyl-D-erythritol 4-phosphate cytidylyltransferase | CTP + 2-C-methyl-D-erythritol4-phosphate ⇌ PPi + 4--cytidine5-diphospho-2-C-methyl-D-erythritol | cytosol | 2.7.7.60 | - | -
ATP: 4-(Cytidine 5'-diphospho)-2-C-methyl-D-erythritol | ATP + 4--cytidine5-diphospho-2-C-methyl-D-erythritol ⇌ ADP + 2-phospho-4--cytidine5-diphospho-2-C-methyl-D-erythritol | cytosol | 2.7.1.148 | - | -
2-Phospho-4-(cytidine 5'-diphospho)-2-C-methyl-D-erythritol | CMP + 2-C-methyl-D-erythritol2-4-cyclodiphosphate → 2-phospho-4--cytidine5-diphospho-2-C-methyl-D-erythritol | cytosol | 4.6.1.12 | - | -
1-Deoxy-D-xylulose-5-phosphate isomeroreductase | NADP + 2-C-methyl-D-erythritol4-phosphate ⇌ NADPH + H+ + 1-deoxy-D-xylulose5-phosphate | cytosol | 1.1.1.267 | - | -
(E)-4-hydroxy-3-methylbut-2-en-1-yl-diphosphate:oxidized ferredoxinoxidoreductase (hydrating) | 2-C-methyl-D-erythritol2-4-cyclodiphosphate + 2 Reducedferredoxin ⇌ H2O + 1-Hydroxy-2-methyl-2-butenyl 4-diphosphate + 2 Oxidizedferredoxin | cytosol | 1.17.7.1 | - | -
isopentenyl-diphosphate:NAD(P)+ oxidoreductase | NADPH + H+ + 1-Hydroxy-2-methyl-2-butenyl 4-diphosphate → H2O + NADP + Isopentenyldiphosphate | cytosol | 1.17.1.2 | - | -
1-hydroxy-2-methyl-2-(E)-butenyl 4-diphosphate reductase (dmpp) | NADH + H+ + 1-Hydroxy-2-methyl-2-butenyl 4-diphosphate → H2O + NAD + DMAPP | cytosol | 1.17.1.2 | - | -